iCN718 strain model 470.2917: Tyrosine metabolism
Organism: Acinetobacter baumannii strain 470.2917
17 reactions and 39 genes.

1. 5 carboxymethyl 2 hydroxymuconate delta isomerase (CMHMI), EC 5.3.3.10
   5-Carboxymethyl-2-hydroxymuconate -> 5-Carboxy-2-oxohept-3-enedioate  (cytosol)
   Genes: ABAYE1465

2. Maleylacetoacetate isomerase (MACACI), EC 5.2.1.2
   4 Maleylacetoacetate C8H6O6 -> 4 Fumarylacetoacetate C8H6O6  (cytosol)
   Genes: ABAYE0067

3. Fumarylacetoacetase (FUMAC), EC 3.7.1.2
   4 Fumarylacetoacetate C8H6O6 + H2O <-> Acetoacetate + Fumarate + H+  (cytosol)
   Genes: ABAYE0068

4. 3,4-Dihydroxyphenylethyleneglycol NAD+ oxidoreductase (34DHOXPEGOX), EC 1.1.1.1
   3,4-Dihydroxymandelaldehyde + H+ + Nicotinamide adenine dinucleotide - reduced <-> 3,4-Dihydroxyphenylethyleneglycol + Nicotinamide adenine dinucleotide  (cytosol)
   Genes: ABAYE0763 or ABAYE1463 or ABAYE1522 or ABAYE1861 or p2ABAYE0004 or p3ABAYE0020 or p3ABAYE0024

5. Tyrosine transaminase (TYRTA), EC 2.6.1.1, 2.6.1.5, 2.6.1.57
   2-Oxoglutarate + L-Tyrosine <-> 3-(4-Hydroxyphenyl)pyruvate + L-Glutamate  (cytosol)
   Genes: ABAYE3130 or ABAYE3795 or ABAYE0951

6. 4 Hydroxyphenylpyruvateoxygen oxidoreductase (34HPPOR), EC 1.13.11.27
   3-(4-Hydroxyphenyl)pyruvate + O2 -> CO2 + Homogentisate  (cytosol)
   Genes: ABAYE0064

7. HGENT
   Homogentisate + Nicotinamide adenine dinucleotide phosphate - reduced + O2 <-> CO2 + Genald + Nicotinamide adenine dinucleotide phosphate  (cytosol)

8. FBFM2
   Nicotinamide adenine dinucleotide - reduced + O2 + Tyramine <-> Dopamine + Nicotinamide adenine dinucleotide  (cytosol)
   Genes: ABAYE0129 or ABAYE0435 or ABAYE2606 or ABAYE2614

9. CAOPT3
   Dopamine + O2 <-> 3,4-Dihydroxyphenylacetaldehyde + Hydrogen peroxide + Ammonium  (cytosol)
   Genes: tynA

10. DPCHR
   2-L-Carboxy-2,3-dihydroindole-5,6-quinone + H+ <-> CO2 + Dopamine  (cytosol)
   Genes: ABAYE1027

11. DHI56
   CO2 + Dopamine <-> Dhi562  (cytosol)

12. FBFM3
   4-Hydroxyphenylacetaldehyde + Nicotinamide adenine dinucleotide phosphate - reduced + O2 <-> S)-4-Hydroxymandelonitrile + Nicotinamide adenine dinucleotide phosphate  (cytosol)
   Genes: ABAYE0129 or ABAYE0435 or ABAYE2606 or ABAYE2614

13. FLAVO2
   H2O + H+ + 3-hydroxyphenylacetate + Nicotinamide adenine dinucleotide - reduced + O2 <-> 3-4-Dihydroxyphenylacetate + Nicotinamide adenine dinucleotide  (cytosol)
   Genes: ABAYE3078

14. 4 hydroxyphenylacetate 3 monooxygenase nadh (HPA3MO), EC 1.14.14.9
   4-Hydroxyphenylacetate + H+ + Nicotinamide adenine dinucleotide - reduced + O2 <-> 3-4-Dihydroxyphenylacetate + H2O + Nicotinamide adenine dinucleotide  (cytosol)
   Genes: ABAYE3078

15. CAOPT2
   O2 + Tyramine <-> 4-Hydroxyphenylacetate + Hydrogen peroxide + Ammonium  (cytosol)
   Genes: tynA

16. OMP
   N-methyltyraminium + S-Adenosyl-L-methionine <-> Hordenine + S-Adenosyl-L-homocysteine  (cytosol)
   Genes: ABAYE0624 or ABAYE2481 or ABAYE2566 or ABAYE2771 or ABAYE2871

17. BKCT
   Glycine + 4 Hydroxyphenylacetyl CoA C29H42N7O18P3S <-> Coenzyme A + 4-Hydroxyphenylacetylglycine  (cytosol)
   Genes: ABAYE0497 or ABAYE0625 or ABAYE1513 or ABAYE1675 or ABAYE1715 or ABAYE1811 or ABAYE2153 or ABAYE2367 or ABAYE2457 or ABAYE2483 or ABAYE3572 or ABAYE3588 or ABAYE3697